1431450.3 (emmamglass/PATHGENN): Amino sugar and nucleotide sugar metabolism
Organism: Helicobacter pylori PMSS1
17 reactions and 14 genes.
The model file names no subsystems; reactions are grouped by the subsystem or pathway that their identifiers have in BiGG, VMH, KEGG or MetaCyc, so a group may be only a fragment of its pathway.
Gene identifiers with a prefix, such as app:CAP2UW1_1324, appear to be sequence matches in KEGG and can belong to other species.

- CDP-4-dehydro-3,6-dideoxy-D-glucose + H2O + NAD <-> CDP-4-dehydro-6-deoxy-D-glucose + NADH + H+ in the cytosol. CDP-4-dehydro-3,6-dideoxy-D-glucose:NAD+ 3-oxydoreductase (EC 1.17.1.1), encoded by app:CAP2UW1_1324.
- H2O + NADP + CDP-4-dehydro-3,6-dideoxy-D-glucose <-> NADPH + H+ + CDP-4-dehydro-6-deoxy-D-glucose in the cytosol. CDP-4-dehydro-3,6-dideoxy-D-glucose:NADP+ 3-oxydoreductase (EC 1.17.1.1), encoded by app:CAP2UW1_1324.
- Chitobiose + H2O <-> 2 N-Acetyl-beta-D-glucosamine in the cytosol. chitobiose N-acetylglucosaminohydrolase (EC 3.2.1.52), encoded by gdj:Gdia_1396.
- UDP-2-acetamido-4-amino-2,4,6-trideoxy-beta-L-altrose + 2-Oxoglutarate <-> L-Glutamate + UDP-2-acetamido-2,6-dideoxy-beta-L-arabino-4-hexulose in the cytosol. Udp-4-Amino-4,6-Dideoxy-N-Acetyl-Beta-L-Altrosamine:2-Oxoglutarate Aminotransferase (EC 2.6.1.92), encoded by hpb:HELPY_1059.
- Acetyl-CoA + UDP-2-acetamido-4-amino-2,4,6-trideoxy-beta-L-altrose -> CoA + H+ + UDP-2,4-bis(acetamido)-2,4,6-trideoxy-beta-L-altropyranose in the cytosol. acetyl-CoA:UDP-4-amino-4,6-dideoxy-N-acetyl-beta-L-altrosamine 4-N-acetyltransferase (EC 2.3.1.-, 2.3.1.202), encoded by clr:UPTC16701_1295.
- UDP-2,4-bis(acetamido)-2,4,6-trideoxy-beta-L-altropyranose + H2O <-> 2,4-Bis(acetamido)-2,4,6-trideoxy-beta-L-altropyranose + UDP in the cytosol. UDP-2,4-bis(acetamido)-2,4,6-trideoxy-beta-L-altropyranose hydrolase (EC 3.6.1.57), encoded by hpn:HPIN_01490.
- H2O + Phosphoenolpyruvate + 2,4-Bis(acetamido)-2,4,6-trideoxy-beta-L-altropyranose -> 5,7-Bis(acetylamino)-3,5,7,9-tetradeoxy-L-glycero-alpha-L-manno-2-nonulopyranosonic acid + Phosphate in the cytosol. phosphoenolpyruvate:2,4-bis(acetylamino)-2,4,6-trideoxy-beta-L-altropyranose transferase (phosphate-hydrolysing, 2,7-acetylamino-transfering, 2-carboxy-2-oxoethyl-forming) (EC 2.5.1.97), encoded by hca:HPPC18_00890.
- 5,7-Bis(acetylamino)-3,5,7,9-tetradeoxy-L-glycero-alpha-L-manno-2-nonulopyranosonic acid + CTP -> CMP-5,7-diacetamido-3,5,7,9-tetradeoxy-L-glycero-alpha-L-manno-non-2-ulopyranosonate + PPi + H+ in the cytosol. CTP:pseudaminate cytidylyltransferase (EC 2.7.7.81), encoded by hpyb:HPOKI102_01940.
- 5-acetamido-3,5-dideoxy-D-glycero-beta-D-galacto-non-2-ulopyranosonate + CTP -> CMP-N-acetylneuraminate + PPi + H+ in the cytosol. CTP:N-acetylneuraminate cytidylyltransferase (EC 2.7.7.43), encoded by cje:Cj1143 or cji:CJSA_1085.
- NeuNGc + CTP -> CMP-NeuNGc + PPi + H+ in the cytosol. Ctp:N-Glycoloylneuraminate Cytidylyltransferase (EC 2.7.7.43), encoded by cje:Cj1143 or cji:CJSA_1085.
- D-Glucosamine phosphate <-> D-Glucosamine1-phosphate in the cytosol. Phosphoglucosamine Mutase (EC 5.4.2.10), encoded by hcn:HPB14_00375.
- D-Glucosamine1-phosphate + Acetyl-CoA -> CoA + H+ + N-Acetyl-D-glucosamine1-phosphate in the cytosol. Glucosamine-1-Phosphate N-Acetyltransferase (EC 2.3.1.157), encoded by hpz:HPKB_0665.
- N-Acetyl-D-glucosamine1-phosphate + UTP <-> PPi + UDP-N-acetylglucosamine in the cytosol. Udp-N-Acetylglucosamine Diphosphorylase (EC 2.7.7.23), encoded by hpz:HPKB_0665.
- UDP-N-acetylglucosamine -> UDP-2-acetamido-2,6-dideoxy-beta-L-arabino-4-hexulose + H2O in the cytosol. Udp-N-Acetylglucosamine Hydro-Lyase (Inverting; Udp-2-Acetamido-2,6-Dideoxy-Beta-L-Arabino-Hexos-4-Ulose-Forming) (EC 4.2.1.115), encoded by hpl:HPB8_1050.
- UDP-N-acetylglucosamine + Phosphoenolpyruvate -> UDP-N-acetylglucosamine enolpyruvate + Phosphate in the cytosol. Phosphoenolpyruvate:Udp-N-Acetyl-D-Glucosamine 1-Carboxyvinyl-Transferase (EC 2.5.1.7), encoded by hpm:HPSJM_03300.
- UDP-MurNAc + NADP <-> NADPH + H+ + UDP-N-acetylglucosamine enolpyruvate in the cytosol. UDP-N-acetylmuramate:NADP+ oxidoreductase (EC 1.1.1.158, 1.3.1.98), encoded by hpyu:K751_00715.
- UDP-MurNAc + NAD <-> NADH + H+ + UDP-N-acetylglucosamine enolpyruvate in the cytosol. UDP-N-acetylmuramate:NADP+ oxidoreductase (EC 1.1.1.158, 1.3.1.98), encoded by hpyu:K751_00715.

Genes: app:CAP2UW1_1324, hpl:HPB8_1050, gdj:Gdia_1396, hpb:HELPY_1059, hpyb:HPOKI102_01940, hpn:HPIN_01490, hca:HPPC18_00890, hpm:HPSJM_03300, clr:UPTC16701_1295, hpz:HPKB_0665, cje:Cj1143, cji:CJSA_1085, hcn:HPB14_00375, hpyu:K751_00715